C_beijerinckii_13821 (DriesClose/Validation-PaRMMoSaHN): D-arabinose degradation I
Organism: an organism or community that the file does not name
4 reactions and 5 genes.

- H2O + NAD + Glycolaldehyde <-> 2 H+ + NADH + Glycolate in the cytosol. glycolaldehyde:NAD+ oxidoreductase (EC 1.2.1.21), encoded by EGBHEG_04120 or EGBHEG_26430 or EGBHEG_26450.
- ATP + L-Fuculose -> H+ + ADP + L-Fuculose1-phosphate in the cytosol. ATP:L-fuculose 1-phosphotransferase (EC 2.7.1.51), encoded by EGBHEG_09060.
- L-Fuculose1-phosphate <-> Glycerone-phosphate + L-Lactaldehyde in the cytosol. L-Fuculose-1-phosphate lactaldehyde-lyase (EC 4.1.2.17), encoded by EGBHEG_16225.
- H2O + NAD + L-Lactaldehyde -> 2 H+ + NADH + L-Lactate in the cytosol. (S)-lactaldehyde:NAD+ oxidoreductase (EC 1.2.1.21), encoded by EGBHEG_04120 or EGBHEG_26430 or EGBHEG_26450.